Cationic antimicrobial peptide (CAMP) resistance - Bacillus anthracis Sterne
KEGG pathway bat01503
Organism: Bacillus anthracis Sterne (Prokaryotes > Bacteria > Bacilli > Bacillus)
Derived from the reference map by orthology, which does not show that the pathway is active here.
Class: Human Diseases > Drug resistance: antimicrobial

Cationic antimicrobial peptides (CAMPs) play an important role in host defense against microbial infection and are key components of the innate immune response. These are found among all classes of life ranging from prokaryotes to humans. In addition to the natural peptides, thousands of synthetic variants have been produced. CAMPs weaken the integrity of the bacterial inner and outer membranes and subsequently kill bacterial cells. On the other hand, bacteria have developed a number of mechanisms against CAMPs. These resistance mechanisms include decreased affinity to CAMPs by substitution of anionic cell surface constituents with cationic molecules; biosynthesis and crosslinking of cell envelope components; external trapping mechanisms that bind or neutralize the CAMPs by direct secretion of proteins, or the release of CAMPs binding molecules from the host cell surface; membrane efflux pumps; and production of peptidases.

Interactions and regulation (reference wiring, genes placed by orthology):
Key: -> activation, -| inhibition, => induced expression, =| repressed expression, --- binding, -+- dissociation, ..> indirect effect, -/- lost interaction, ... state change.
BAS1284 [dltD]/BAS2655 [dltD] --- BAS1286 [dltB]
BAS1285 [dltC] --- D-Alanine

Genes:
BAS0146: germination-specific N-acetylmuramoyl-L-alanine amidase [K01448; EC 3.5.1.28]
BAS2277: N-acetylmuramoyl-L-alanine amidase, family 3 [K01448; EC 3.5.1.28]
BAS2351: N-acetylmuramoyl-L-alanine amidase, family 3 [K01448; EC 3.5.1.28]
BAS0851: N-acetylmuramoyl-L-alanine amidase, family 3 [K01448; EC 3.5.1.28]
BAS1682: N-acetylmuramoyl-L-alanine amidase, family 3 [K01448; EC 3.5.1.28]
BAS1287: D-alanine-activating enzyme/D-alanine-D-alanyl carrier protein ligase [K03367; EC 6.1.1.13]
BAS1286: dltB protein [K03739]
BAS1285: D-alanyl carrier protein [K14188; EC 6.1.1.13]
BAS1284: dltD protein [K03740]
BAS2655: dltD protein [K03740]
BAS1375: virulence factor MprF [K14205; EC 2.3.2.3]
